Organism: Mus musculus
Category: Metabolic

Steps
1. NADH + Dihydroxyacetone phosphate + Hydrogen Ion => NAD + Glycerol 3-phosphate; catalysed by Glycerol-3-phosphate dehydrogenase [NAD(+)], cytoplasmic (Gpd1)
2. Palmitoleyl-CoA + Glycerol 3-phosphate => Coenzyme A + LPA(16:1(9Z)/0:0); catalysed by Glycerol-3-phosphate acyltransferase 1, mitochondrial (Gpam)
3. Transport: LPA(16:1(9Z)/0:0) [Mitochondrial Outer Membrane] => LPA(16:1(9Z)/0:0) [Endoplasmic Reticulum Membrane]
4. Linoleoyl-CoA + LPA(16:1(9Z)/0:0) => Coenzyme A + PA(16:1(9Z)/18:2(9Z,12Z)); catalysed by 1-acyl-sn-glycerol-3-phosphate acyltransferase beta (Agpat2)
5. PA(16:1(9Z)/18:2(9Z,12Z)) + Water => DG(16:1(9Z)/18:2(9Z,12Z)/0:0) + Phosphate; catalysed by Phosphatidate phosphatase LPIN1 (Lpin1)
6. DG(16:1(9Z)/18:2(9Z,12Z)/0:0) + Adrenoyl-CoA => Coenzyme A + TG(16:1(9Z)/18:2(9Z,12Z)/22:4(7Z,10Z,13Z,16Z)); catalysed by Diacylglycerol O-acyltransferase 1 (Dgat1)

Linked pathways
Glycolysis via Dihydroxyacetone phosphate

Proteins
Diacylglycerol O-acyltransferase 1 (Dgat1, Q9Z2A7); Glycerol-3-phosphate acyltransferase 1, mitochondrial (Gpam, Q61586); Phosphatidate phosphatase LPIN1 (Lpin1, Q91ZP3); 1-acyl-sn-glycerol-3-phosphate acyltransferase beta (Agpat2, Q8K3K7); Glycerol-3-phosphate dehydrogenase [NAD(+)], cytoplasmic (Gpd1, P13707)

Metabolites
Adrenoyl-CoA; Coenzyme A; DG(16:1(9Z)/18:2(9Z,12Z)/0:0); Dihydroxyacetone phosphate; Glycerol 3-phosphate; Hydrogen Ion; LPA(16:1(9Z)/0:0); Linoleoyl-CoA; NAD; NADH; PA(16:1(9Z)/18:2(9Z,12Z)); Palmitoleyl-CoA; Phosphate; TG(16:1(9Z)/18:2(9Z,12Z)/22:4(7Z,10Z,13Z,16Z)); Water

Summary
A triglyceride (TG, triacylglycerol, TAG, or triacylglyceride) is an ester derived from glycerol and three fatty acids. Triglycerides are the main constituents of body fat in humans and other animals, as well as vegetable fat. They are also present in the blood to enable the bidirectional transference of adipose fat and blood glucose from the liver, and are a major component of human skin oils (Wikipedia). De novo biosynthesis of triglycerides is also known as the phosphatidic acid pathway, and it is mainly associated with the liver and adipose tissue. All membrane-localized enzymes are coloured dark green in the image. First, dihydroxyacetone phosphate (or glycerone phosphate) from glycolysis is used by the cytosolic enzyme glycerol-3-phosphate dehydrogenase [NAD(+)] to synthesize sn-glycerol 3-phosphate. Second, the mitochondrial outer membrane enzyme glycerol-3-phosphate acyltransferase esterifies an acyl-group to the sn-1 position of sn-glycerol 3-phosphate to form 1-acyl-sn-glycerol 3-phosphate (lysophosphatidic acid or LPA). The next three steps are localized to the endoplasmic reticulum membrane. The enzyme 1-acyl-sn-glycerol-3-phosphate acyltransferase converts LPA into phosphatidic acid (1,2-diacyl-sn-glycerol 3-phosphate) by esterifying an acyl-group to the sn-2 position of the glycerol backbone. Next, magnesium-dependent phosphatidate phosphatase catalyzes the conversion of phosphatidic acid into diacylglycerol. Last, the enzyme diacylglycerol O-acyltransferase synthesizes triacylglycerol from diacylglycerol and a fatty acyl-CoA.

Pathway: De Novo Triacylglycerol Biosynthesis TG(16:1(9Z)/18:2(9Z,12Z)/22:4(7Z,10Z,13Z,16Z)) (SMP0065581, PW066591)